Organism: Saccharomyces cerevisiae S288C
Source: YMDB

Proteins
Probable 1-acyl-sn-glycerol-3-phosphate acyltransferase (SLC1, YDL052C, P33333); Glycerol-3-phosphate O-acyltransferase 1 (GPT1, YBL011W, P32784); Glycerol-3-phosphate O-acyltransferase 2 (GPT2, YKR067W, P36148); Lysophospholipid acyltransferase (ALE1, YOR175C, Q08548); CDP-diacylglycerol--glycerol-3-phosphate 3-phosphatidyltransferase (PGS1, YCL004W, P25578); Phosphatidate cytidylyltransferase (CDS1, YBR029C, P38221); Cardiolipin synthase (CRD1, YDL142C, Q07560); Lipase 5 (TGL5, YOR081C, Q12043); Lipase 4 (TGL4, YKR089C, P36165); Phosphatidylglycerophosphatase GEP4, mitochondrial (GEP4, YHR100C, P38812); Taz1p (N1NWI7); Cld1p (N1P9W4); Mitochondrial distribution and morphology protein 35 (MDM35, YKL053C-A, O60200); Mitochondrial distribution and morphology protein 10 (MDM10, YAL010C, P18409); Maintenance of mitochondrial morphology protein 1 (MMM1, YLL006W, P41800); Mitochondrial distribution and morphology protein 34 (MDM34, YGL219C, P53083); Phosphatidate cytidylyltransferase, mitochondrial (TAM41, YGR046W, P53230); Protein UPS1, mitochondrial (UPS1, YLR193C, Q05776); Lysophosphatidic acid:oleoyl-CoA acyltransferase 1 (LOA1, YPR139C, Q06508); Mitochondrial distribution and morphology protein 12 (MDM12, YOL009C, Q92328)

Metabolites
Coenzyme A; Glycerol 3-phosphate; Pyrophosphate; LPA(16:0/0:0); Cytidine triphosphate; Palmityl-CoA; Dihydroxyacetone phosphate; Cytidine monophosphate; NADPH; NADP; hexadec-2-enoyl-CoA; palmitoyl-CoA; hydron; water; phosphate; PA(16:0/16:1(9Z)); CL(15:1(11Z)/15:1(11Z)/15:1(9Z)/15:1(11Z)); 1-MLCL(0:0/16:0/16:0/16:0); 2-MLCL(16:0/16:0/16:0/0:0); CDP-DG(15:1(11Z)/15:1(11Z)); CDP-DG(15:1(9Z)/15:1(11Z)); PA(15:1(11Z)/15:1(11Z)); PGP(15:1(11Z)/15:1(11Z)); PG(15:1(11Z)/15:1(11Z)); Glycerone phosphate

Reactions of these enzymes among the pathway's metabolites
1. PA(15:1(11Z)/15:1(11Z)) + Hydrogen Ion + Cytidine triphosphate => Pyrophosphate + CDP-DG(15:1(11Z)/15:1(11Z)); enzyme: Phosphatidate cytidylyltransferase (CDS1), Phosphatidate cytidylyltransferase, mitochondrial (TAM41)
2. CDP-DG(15:1(11Z)/15:1(11Z)) + Glycerol 3-phosphate => PGP(15:1(11Z)/15:1(11Z)) + Hydrogen Ion + Cytidine monophosphate; enzyme: CDP-diacylglycerol--glycerol-3-phosphate 3-phosphatidyltransferase (PGS1)
3. PGP(15:1(11Z)/15:1(11Z)) + Water => Phosphate + PG(15:1(11Z)/15:1(11Z)); enzyme: Phosphatidylglycerophosphatase GEP4, mitochondrial (GEP4)
4. PG(15:1(11Z)/15:1(11Z)) + CDP-DG(15:1(9Z)/15:1(11Z)) => Cytidine monophosphate + Hydrogen Ion + CL(15:1(11Z)/15:1(11Z)/15:1(9Z)/15:1(11Z)); enzyme: Cardiolipin synthase (CRD1)
5. CL(15:1(11Z)/15:1(11Z)/15:1(9Z)/15:1(11Z)) => 1-MLCL(0:0/16:0/16:0/16:0); enzyme: Cld1p (N1P9W4)
6. 2-MLCL(16:0/16:0/16:0/0:0) => CL(15:1(11Z)/15:1(11Z)/15:1(9Z)/15:1(11Z)); enzyme: Taz1p (N1NWI7)

Pathway: Cardiolipin Biosynthesis CL(15:1(11Z)/15:1(11Z)/15:1(9Z)/15:1(11Z)) (PW011815)